Citrate cycle (TCA cycle) in Companilactobacillus nodensis DSM 19682 = JCM 14932 = NBRC 107160
Subsystem of Lactobacillus nodensis DSM 19682 = JCM 14932 = NBRC 107160 (Tjmoutinho/Lactobacillus), a genome-scale metabolic model of Companilactobacillus nodensis DSM 19682 = JCM 14932 = NBRC 107160. It holds 5 reactions and 3 genes.
The model file names no subsystems; reactions are grouped by the subsystem or pathway that their identifiers have in BiGG, VMH, KEGG or MetaCyc, so a group may be only a fragment of its pathway.

1. (S)-malate hydro-lyase (fumarate-forming), EC 4.2.1.2
   L-Malate <=> H2O + Fumarate  (cytosol)
   Genes: 1423775_._5_._peg_._1981

2. isocitrate hydro-lyase (cis-aconitate-forming), EC 4.2.1.3
   Isocitrate <=> H2O + cis-Aconitate  (cytosol)
   Genes: 1423775_._5_._peg_._943

3. citrate hydro-lyase (cis-aconitate-forming), EC 4.2.1.3, 4.2.1.4
   Citrate <=> H2O + cis-Aconitate  (cytosol)
   Genes: 1423775_._5_._peg_._943

4. 3-Carboxy-1-hydroxypropyl-ThPP:lipoamde, EC 1.2.4.2
   Lipoamide + 3-Carboxy-1-hydroxypropyl-ThPP <=> TPP + S-Succinyldihydrolipoamide  (cytosol)
   Genes: 1423775_._5_._peg_._444

5. 2-Oxoglutarate:Thiamin diphosphate 2-oxidoreductase(decarboxylating, EC 1.2.4.2
   2-Oxoglutarate + TPP + H+ => CO2 + 3-Carboxy-1-hydroxypropyl-ThPP  (cytosol)
   Genes: 1423775_._5_._peg_._444

Genes: 1423775_._5_._peg_._444, 1423775_._5_._peg_._1981, 1423775_._5_._peg_._943